Pathway: Purine metabolism - Streptomyces sp. ICC4
KEGG pathway stic00230
Organism: Streptomyces sp. ICC4 (Prokaryotes > Bacteria > Actinomycetota > Streptomyces)
The steps and any description are KEGG's general ones. This genome's genes are matched to them by orthology.
Only part of this genome's gene assignments is listed here.
Class: Metabolism > Nucleotide metabolism

De novo purine biosynthesis, PRPP + glutamine => IMP (module M00048, complete in this genome)
Step 1: 5-Phospho-alpha-D-ribose 1-diphosphate + L-Glutamine => 5-Phosphoribosylamine. 5-Phosphoribosylamine + Diphosphate + L-Glutamate <=> L-Glutamine + 5-Phospho-alpha-D-ribose 1-diphosphate + H2O (R01072, EC 2.4.2.14). Catalysed by amidophosphoribosyltransferase: DRB89_17285.
Step 2: 5-Phosphoribosylamine => 5'-Phosphoribosylglycinamide. ATP + 5-Phosphoribosylamine + Glycine <=> ADP + Orthophosphate + 5'-Phosphoribosylglycinamide (R04144, EC 6.3.4.13). Catalysed by phosphoribosylamine---glycine ligase: DRB89_17200.
Step 3: 5'-Phosphoribosylglycinamide => 5'-Phosphoribosyl-N-formylglycinamide. 10-Formyltetrahydrofolate + 5'-Phosphoribosylglycinamide <=> Tetrahydrofolate + 5'-Phosphoribosyl-N-formylglycinamide (R04325, EC 2.1.2.2). Catalysed by phosphoribosylglycinamide formyltransferase 1: DRB89_09395.
Step 4: 5'-Phosphoribosyl-N-formylglycinamide => 2-(Formamido)-N1-(5'-phosphoribosyl)acetamidine. ATP + 5'-Phosphoribosyl-N-formylglycinamide + L-Glutamine + H2O <=> ADP + Orthophosphate + 2-(Formamido)-N1-(5'-phosphoribosyl)acetamidine + L-Glutamate (R04463, EC 6.3.5.3). Catalysed by phosphoribosylformylglycinamidine synthase subunit PurS: DRB89_17250; phosphoribosylformylglycinamidine synthase subunit PurQ / glutaminase: DRB89_17255; phosphoribosylformylglycinamidine synthase subunit PurL: DRB89_17260.
Step 5: 2-(Formamido)-N1-(5'-phosphoribosyl)acetamidine => Aminoimidazole ribotide. ATP + 2-(Formamido)-N1-(5'-phosphoribosyl)acetamidine <=> ADP + Orthophosphate + Aminoimidazole ribotide (R04208, EC 6.3.3.1). Catalysed by phosphoribosylformylglycinamidine cyclo-ligase: DRB89_17290.
Step 6: Aminoimidazole ribotide => 5-Carboxyamino-1-(5-phospho-D-ribosyl)imidazole. ATP + Aminoimidazole ribotide + HCO3- <=> ADP + Orthophosphate + 5-Carboxyamino-1-(5-phospho-D-ribosyl)imidazole (R07404, EC 6.3.4.18). Catalysed by 5-(carboxyamino)imidazole ribonucleotide synthase: DRB89_22375.
Step 7: 5-Carboxyamino-1-(5-phospho-D-ribosyl)imidazole <=> 1-(5-Phospho-D-ribosyl)-5-amino-4-imidazolecarboxylate (R07405, EC 5.4.99.18). Catalysed by 5-(carboxyamino)imidazole ribonucleotide mutase: purE (DRB89_22370).
Step 8: 1-(5-Phospho-D-ribosyl)-5-amino-4-imidazolecarboxylate <=> 1-(5'-Phosphoribosyl)-5-amino-4-(N-succinocarboxamide)-imidazole. ATP + 1-(5-Phospho-D-ribosyl)-5-amino-4-imidazolecarboxylate + L-Aspartate <=> ADP + Orthophosphate + 1-(5'-Phosphoribosyl)-5-amino-4-(N-succinocarboxamide)-imidazole (R04591, EC 6.3.2.6). Catalysed by phosphoribosylaminoimidazole-succinocarboxamide synthase: DRB89_17215.
Step 9: 1-(5'-Phosphoribosyl)-5-amino-4-(N-succinocarboxamide)-imidazole <=> 1-(5'-Phosphoribosyl)-5-amino-4-imidazolecarboxamide. 1-(5'-Phosphoribosyl)-5-amino-4-(N-succinocarboxamide)-imidazole <=> Fumarate + 1-(5'-Phosphoribosyl)-5-amino-4-imidazolecarboxamide (R04559, EC 4.3.2.2). Catalysed by adenylosuccinate lyase: DRB89_11635.
Step 10: 1-(5'-Phosphoribosyl)-5-amino-4-imidazolecarboxamide => 1-(5'-Phosphoribosyl)-5-formamido-4-imidazolecarboxamide. 10-Formyltetrahydrofolate + 1-(5'-Phosphoribosyl)-5-amino-4-imidazolecarboxamide <=> Tetrahydrofolate + 1-(5'-Phosphoribosyl)-5-formamido-4-imidazolecarboxamide (R04560, EC 2.1.2.3). Catalysed by phosphoribosylaminoimidazolecarboxamide formyltransferase / IMP cyclohydrolase: purH (DRB89_09400).
Step 11: 1-(5'-Phosphoribosyl)-5-formamido-4-imidazolecarboxamide <=> IMP. IMP + H2O <=> 1-(5'-Phosphoribosyl)-5-formamido-4-imidazolecarboxamide (R01127, EC 3.5.4.10). Catalysed by phosphoribosylaminoimidazolecarboxamide formyltransferase / IMP cyclohydrolase: purH.

Purine degradation, xanthine => urea (module M00546, complete in this genome)
Step 1: Xanthine => Urate. Xanthine + NAD+ + H2O <=> Urate + NADH + H+ (R02103, EC 1.17.1.4). Catalysed by xanthine dehydrogenase YagS FAD-binding subunit: DRB89_06375; xanthine dehydrogenase small subunit: DRB89_19140; xanthine dehydrogenase large subunit: xdhB (DRB89_19145).
Step 2: Urate => 5-Hydroxyisourate. Urate + Oxygen + H2O <=> 5-Hydroxyisourate + Hydrogen peroxide (R02106, EC 1.7.3.3). Catalysed by urate oxidase: pucL (DRB89_12155), pucL (DRB89_18880).
Step 3: 5-Hydroxyisourate => 5-Hydroxy-2-oxo-4-ureido-2,5-dihydro-1H-imidazole-5-carboxylate. 5-Hydroxyisourate + H2O <=> 5-Hydroxy-2-oxo-4-ureido-2,5-dihydro-1H-imidazole-5-carboxylate (R06601, EC 3.5.2.17). Catalysed by 5-hydroxyisourate hydrolase: uraH (DRB89_12150).
Step 4: 5-Hydroxy-2-oxo-4-ureido-2,5-dihydro-1H-imidazole-5-carboxylate => (S)-Allantoin. 5-Hydroxy-2-oxo-4-ureido-2,5-dihydro-1H-imidazole-5-carboxylate <=> (S)-Allantoin + CO2 (R06604, EC 4.1.1.97). Catalysed by 2-oxo-4-hydroxy-4-carboxy-5-ureidoimidazoline decarboxylase: uraD (DRB89_12145), DRB89_26965.
Step 5: (S)-Allantoin <=> Allantoate. (S)-Allantoin + H2O <=> Allantoate (R02425, EC 3.5.2.5). Catalysed by allantoinase: allB (DRB89_12230); allantoinase: puuE (DRB89_34700).
Step 6: Allantoate <=> Urea. Allantoate + H2O <=> (S)-Ureidoglycolate + Urea (R02422, EC 3.5.3.4). Catalysed by allantoicase: alc (DRB89_12235), alc (DRB89_29890).

Adenine ribonucleotide degradation, AMP => Urate (module M00958, complete in this genome)
Step 1: AMP => IMP. Reaction R00181.
Step 2: IMP => Inosine. IMP + H2O <=> Inosine + Orthophosphate (R01126, EC 3.1.3.5). Catalysed by 5'-nucleotidase: DRB89_17795; 5'-nucleotidase: DRB89_26470; 5'/3'-nucleotidase: DRB89_40965; 5'-nucleotidase / UDP-sugar diphosphatase: DRB89_01685.
Step 3: From the substrate of step 1: AMP => Adenosine. AMP + H2O <=> Adenosine + Orthophosphate (R00183, EC 3.1.3.5). Catalysed by 5'-nucleotidase: DRB89_17795; 5'-nucleotidase: DRB89_26470; 5'/3'-nucleotidase: DRB89_40965; 5'-nucleotidase / UDP-sugar diphosphatase: DRB89_01685.
Step 4: Adenosine => Inosine. Adenosine + H2O <=> Inosine + Ammonia (R01560, EC 3.5.4.4). Catalysed by adenosine deaminase: DRB89_21305, DRB89_21685; purine-nucleoside/S-methyl-5'-thioadenosine phosphorylase / adenosine deaminase: pgeF (DRB89_16410).
Step 5: Inosine <=> Hypoxanthine. Inosine + Orthophosphate <=> Hypoxanthine + alpha-D-Ribose 1-phosphate (R01863, EC 2.4.2.1). Catalysed by purine-nucleoside phosphorylase: DRB89_12745; purine-nucleoside/S-methyl-5'-thioadenosine phosphorylase / adenosine deaminase: pgeF.
Step 6: Hypoxanthine => Xanthine. Hypoxanthine + NAD+ + H2O <=> Xanthine + NADH + H+ (R01768, EC 1.17.1.4). Catalysed by xanthine dehydrogenase YagS FAD-binding subunit: DRB89_06375; xanthine dehydrogenase small subunit: DRB89_19140; xanthine dehydrogenase large subunit: xdhB.
Step 7: Xanthine => Urate. Reaction R02103 (DRB89_06375, DRB89_19140, xdhB), as in step 1 of module M00546.

Guanine ribonucleotide biosynthesis, IMP => GDP,GTP (module M00050, complete in this genome)
Step 1: IMP => Xanthosine 5'-phosphate. IMP + NAD+ + H2O <=> Xanthosine 5'-phosphate + NADH + H+ (R01130, EC 1.1.1.205). Catalysed by IMP dehydrogenase: DRB89_13445, DRB89_13450.
Step 2: Xanthosine 5'-phosphate => GMP. ATP + Xanthosine 5'-phosphate + Ammonia <=> AMP + Diphosphate + GMP (R01230, EC 6.3.5.2). Catalysed by GMP synthase (glutamine-hydrolysing): DRB89_25495. Alternatively: ATP + Xanthosine 5'-phosphate + L-Glutamine + H2O <=> AMP + Diphosphate + GMP + L-Glutamate (R01231, EC 6.3.5.2). Catalysed by GMP synthase (glutamine-hydrolysing): DRB89_25495.
Step 3: GMP <=> GDP. ATP + GMP <=> ADP + GDP (R00332, EC 2.7.4.8). Catalysed by guanylate kinase: DRB89_35045.
Step 4: GDP <=> GTP. ATP + GDP <=> ADP + GTP (R00330, EC 2.7.4.6). Catalysed by nucleoside-diphosphate kinase: DRB89_03100.

Adenine ribonucleotide biosynthesis, IMP => ADP,ATP (module M00049, complete in this genome)
Step 1: IMP => N6-(1,2-Dicarboxyethyl)-AMP. GTP + IMP + L-Aspartate <=> GDP + Orthophosphate + N6-(1,2-Dicarboxyethyl)-AMP (R01135, EC 6.3.4.4). Catalysed by adenylosuccinate synthase: DRB89_03755.
Step 2: N6-(1,2-Dicarboxyethyl)-AMP => AMP. N6-(1,2-Dicarboxyethyl)-AMP <=> Fumarate + AMP (R01083, EC 4.3.2.2). Catalysed by adenylosuccinate lyase: DRB89_11635.
Step 3: AMP <=> ADP. ATP + AMP <=> 2 ADP (R00127, EC 2.7.4.3). Catalysed by adenylate kinase: DRB89_08705.
Step 4: ADP <=> ATP. ATP + NDP <=> ADP + Nucleoside triphosphate (R00331, EC 2.7.4.6). Catalysed by nucleoside-diphosphate kinase: DRB89_03100.

Deoxyribonucleotide biosynthesis, ADP/GDP/CDP/UDP => dATP/dGTP/dCTP/dUTP (module M00053, complete in this genome)
Step 1: ADP => dADP. dADP + Thioredoxin disulfide + H2O <=> Thioredoxin + ADP (R02017, EC 1.17.4.1). Catalysed by ribonucleoside-diphosphate reductase alpha chain: DRB89_08450, DRB89_30350; ribonucleoside-diphosphate reductase beta chain: DRB89_08455.
Step 2: dADP <=> dATP. ATP + dADP <=> ADP + dATP (R01137, EC 2.7.4.6). Catalysed by nucleoside-diphosphate kinase: DRB89_03100.
Step 3: New starting compound: GDP => dGDP. dGDP + Thioredoxin disulfide + H2O <=> GDP + Thioredoxin (R02019, EC 1.17.4.1). Catalysed by ribonucleoside-diphosphate reductase alpha chain: DRB89_08450, DRB89_30350; ribonucleoside-diphosphate reductase beta chain: DRB89_08455.
Step 4: dGDP <=> dGTP. ATP + dGDP <=> ADP + dGTP (R01857, EC 2.7.4.6). Catalysed by nucleoside-diphosphate kinase: DRB89_03100.
Step 5: New starting compound: CDP => dCDP. dCDP + Thioredoxin disulfide + H2O <=> Thioredoxin + CDP (R02024, EC 1.17.4.1). Catalysed by ribonucleoside-diphosphate reductase alpha chain: DRB89_08450, DRB89_30350; ribonucleoside-diphosphate reductase beta chain: DRB89_08455.
Step 6: dCDP => dCTP. ATP + dCDP <=> ADP + dCTP (R02326, EC 2.7.4.6). Catalysed by nucleoside-diphosphate kinase: DRB89_03100.
Step 7: New starting compound: UDP => dUDP. dUDP + Thioredoxin disulfide + H2O <=> Thioredoxin + UDP (R02018, EC 1.17.4.1). Catalysed by ribonucleoside-diphosphate reductase alpha chain: DRB89_08450, DRB89_30350; ribonucleoside-diphosphate reductase beta chain: DRB89_08455.
Step 8: dUDP => dUTP. ATP + dUDP <=> ADP + dUTP (R02331, EC 2.7.4.6). Catalysed by nucleoside-diphosphate kinase: DRB89_03100.

Guanine ribonucleotide degradation, GMP => Urate (module M00959, partly present)
Step 1: GMP => Guanosine. GMP + H2O <=> Guanosine + Orthophosphate (R01227, EC 3.1.3.5). Catalysed by 5'-nucleotidase: DRB89_17795; 5'-nucleotidase: DRB89_26470; 5'/3'-nucleotidase: DRB89_40965; 5'-nucleotidase / UDP-sugar diphosphatase: DRB89_01685.
Step 2: Guanosine <=> Guanine. Guanosine + Orthophosphate <=> Guanine + alpha-D-Ribose 1-phosphate (R02147, EC 2.4.2.1). Catalysed by purine-nucleoside phosphorylase: DRB89_12745; purine-nucleoside/S-methyl-5'-thioadenosine phosphorylase / adenosine deaminase: pgeF.
Step 3: Guanine => Xanthine. Reaction R01676.
Step 4: Xanthine => Urate. Reaction R02103 (DRB89_06375, DRB89_19140, xdhB), as in step 1 of module M00546.

Further reactions
* D-Ribose 5-phosphate => 5-Phospho-alpha-D-ribose 1-diphosphate. ATP + D-Ribose 5-phosphate <=> AMP + 5-Phospho-alpha-D-ribose 1-diphosphate (R01049, EC 2.7.6.1). Catalysed by ribose-phosphate pyrophosphokinase: DRB89_33725.
* 1-(5'-Phosphoribosyl)-5-amino-4-imidazolecarboxamide <=> 5-Amino-4-imidazolecarboxyamide. 1-(5'-Phosphoribosyl)-5-amino-4-imidazolecarboxamide + Diphosphate <=> 5-Amino-4-imidazolecarboxyamide + 5-Phospho-alpha-D-ribose 1-diphosphate (R04378, EC 2.4.2.7). Catalysed by adenine phosphoribosyltransferase: DRB89_08320.
* Hypoxanthine => IMP. IMP + Diphosphate <=> Hypoxanthine + 5-Phospho-alpha-D-ribose 1-diphosphate (R01132, EC 2.4.2.8). Catalysed by hypoxanthine phosphoribosyltransferase: hpt (DRB89_15135).
* Adenine <=> Deoxyadenosine. Deoxyadenosine + Orthophosphate <=> Adenine + 2-Deoxy-D-ribose 1-phosphate (R02557, EC 2.4.2.1). Catalysed by purine-nucleoside phosphorylase: DRB89_12745.
* dAMP <=> dADP. ATP + dAMP <=> ADP + dADP (R01547, EC 2.7.4.3). Catalysed by adenylate kinase: DRB89_08705.
* dAMP <=> Deoxyadenosine. dAMP + H2O <=> Deoxyadenosine + Orthophosphate (R02088, EC 3.1.3.5). Catalysed by 5'-nucleotidase: DRB89_17795; 5'-nucleotidase: DRB89_26470; 5'/3'-nucleotidase: DRB89_40965; 5'-nucleotidase / UDP-sugar diphosphatase: DRB89_01685.
* Deoxyadenosine => Deoxyinosine. Deoxyadenosine + H2O <=> Deoxyinosine + Ammonia (R02556, EC 3.5.4.4). Catalysed by adenosine deaminase: DRB89_21305, DRB89_21685.
* Deoxyinosine <=> Hypoxanthine. Deoxyinosine + Orthophosphate <=> Hypoxanthine + 2-Deoxy-D-ribose 1-phosphate (R02748, EC 2.4.2.1). Catalysed by purine-nucleoside phosphorylase: DRB89_12745.
* AMP <=> Adenine. AMP + Diphosphate <=> Adenine + 5-Phospho-alpha-D-ribose 1-diphosphate (R00190, EC 2.4.2.7). Catalysed by adenine phosphoribosyltransferase: DRB89_08320.
* Adenosine <=> AMP. ATP + Adenosine <=> ADP + AMP (R00185, EC 2.7.1.20). Catalysed by adenosine kinase: DRB89_02315, DRB89_06160.
* Adenosine <=> Adenine. Adenosine + Orthophosphate <=> Adenine + alpha-D-Ribose 1-phosphate (R01561, EC 2.4.2.1). Catalysed by purine-nucleoside phosphorylase: DRB89_12745; purine-nucleoside/S-methyl-5'-thioadenosine phosphorylase / adenosine deaminase: pgeF.
* Xanthine => Xanthosine 5'-phosphate. Xanthosine 5'-phosphate + Diphosphate <=> Xanthine + 5-Phospho-alpha-D-ribose 1-diphosphate (R02142, EC 2.4.2.8). Catalysed by hypoxanthine phosphoribosyltransferase: hpt.
* Xanthosine 5'-phosphate => Xanthosine. Xanthosine 5'-phosphate + H2O <=> Xanthosine + Orthophosphate (R02719, EC 3.1.3.5). Catalysed by 5'-nucleotidase: DRB89_17795; 5'-nucleotidase: DRB89_26470; 5'/3'-nucleotidase: DRB89_40965; 5'-nucleotidase / UDP-sugar diphosphatase: DRB89_01685.
* Xanthosine <=> Xanthine. Xanthosine + Orthophosphate <=> Xanthine + alpha-D-Ribose 1-phosphate (R02297, EC 2.4.2.1). Catalysed by purine-nucleoside phosphorylase: DRB89_12745.
* (S)-Ureidoglycine => (S)-Ureidoglycolate. (S)-Ureidoglycine + H2O <=> (S)-Ureidoglycolate + Ammonia (R05554, EC 3.5.3.26). Catalysed by (S)-ureidoglycine aminohydrolase: DRB89_16080.
* Urea => HCO3- + Ammonia. Urea + 2 H2O <=> HCO3- + 2 Ammonia (R13420, EC 3.5.1.5). Catalysed by urease subunit alpha: ureC (DRB89_04180), DRB89_05425, DRB89_11560, ureC (DRB89_29790), DRB89_37725; urease subunit beta: DRB89_04175, DRB89_11565, DRB89_29785; urease subunit gamma: DRB89_04165, DRB89_11570, DRB89_29775; urease subunit gamma/beta: DRB89_37730.
* ADP => P1,P4-Bis(5'-adenosyl)tetraphosphate. ADP + ATP <=> Orthophosphate + P1,P4-Bis(5'-adenosyl)tetraphosphate (R00126, EC 2.7.7.53). Catalysed by ATP adenylyltransferase: DRB89_18380.
* ATP => 3',5'-Cyclic AMP. ATP <=> 3',5'-Cyclic AMP + Diphosphate (R00089, EC 4.6.1.1). Catalysed by adenylate cyclase: DRB89_12800.
* 3',5'-Cyclic AMP => AMP. 3',5'-Cyclic AMP + H2O <=> AMP (R00191, EC 3.1.4.53). Catalysed by 3',5'-cyclic-AMP phosphodiesterase: DRB89_13240.
* GMP => IMP. IMP + Ammonia + NADP+ <=> GMP + NADPH + H+ (R01134, EC 1.7.1.7). Catalysed by GMP reductase: DRB89_20060.
* Guanine => GMP. GMP + Diphosphate <=> Guanine + 5-Phospho-alpha-D-ribose 1-diphosphate (R01229, EC 2.4.2.8). Catalysed by hypoxanthine phosphoribosyltransferase: hpt.
* dGTP => dGMP. dGTP + H2O <=> dGMP + Diphosphate (R01855, EC 3.6.1.-). Catalysed by XTP/dITP diphosphohydrolase: rdgB (DRB89_31230).
* dGMP <=> Deoxyguanosine. dGMP + H2O <=> Deoxyguanosine + Orthophosphate (R01968, EC 3.1.3.5). Catalysed by 5'-nucleotidase: DRB89_17795; 5'-nucleotidase: DRB89_26470; 5'/3'-nucleotidase: DRB89_40965; 5'-nucleotidase / UDP-sugar diphosphatase: DRB89_01685.
* dGMP <=> dGDP. ATP + dGMP <=> ADP + dGDP (R02090, EC 2.7.4.8). Catalysed by guanylate kinase: DRB89_35045.
* N6-Succino-2-amino-2'-deoxyadenylate => dZMP. N6-Succino-2-amino-2'-deoxyadenylate <=> dZMP + Fumarate (R12851, EC 4.3.2.2). Catalysed by adenylosuccinate lyase: DRB89_11635.
* dZMP => dZDP. dZMP + ATP <=> dZDP + ADP (R12852, EC 2.7.4.8). Catalysed by guanylate kinase: DRB89_35045.
* dZDP => dZTP. dZDP + ATP <=> dZTP + ADP (R12853, EC 2.7.4.6). Catalysed by nucleoside-diphosphate kinase: DRB89_03100.
* Deoxyguanosine <=> Guanine. Deoxyguanosine + Orthophosphate <=> Guanine + 2-Deoxy-D-ribose 1-phosphate (R01969, EC 2.4.2.1). Catalysed by purine-nucleoside phosphorylase: DRB89_12745.
* dGTP => Deoxyguanosine. dGTP + H2O <=> Deoxyguanosine + Triphosphate (R01856, EC 3.1.5.1). Catalysed by dGTPase: DRB89_00135.
* GTP => Guanosine 3'-diphosphate 5'-triphosphate. ATP + GTP <=> AMP + Guanosine 3'-diphosphate 5'-triphosphate (R00429, EC 2.7.6.5). Catalysed by GTP diphosphokinase / guanosine-3',5'-bis(diphosphate) 3'-diphosphatase: DRB89_08315, DRB89_27240.
* Guanosine 3'-diphosphate 5'-triphosphate <=> Guanosine 3',5'-bis(diphosphate). Guanosine 3'-diphosphate 5'-triphosphate + H2O <=> Guanosine 3',5'-bis(diphosphate) + Orthophosphate (R03409, EC 3.6.1.11, 3.6.1.40). Catalysed by exopolyphosphatase / guanosine-5'-triphosphate,3'-diphosphate pyrophosphatase: DRB89_07480, DRB89_13935.
* Guanosine 3',5'-bis(diphosphate) <=> GDP. Guanosine 3',5'-bis(diphosphate) + H2O <=> GDP + Diphosphate (R00336, EC 3.1.7.2). Catalysed by GTP diphosphokinase / guanosine-3',5'-bis(diphosphate) 3'-diphosphatase: DRB89_08315, DRB89_27240.
* GTP => 3',5'-Cyclic GMP. GTP <=> 3',5'-Cyclic GMP + Diphosphate (R00434, EC 4.6.1.1). Catalysed by adenylate cyclase: DRB89_12800.
* IDP <=> ITP. ATP + IDP <=> ADP + ITP (R00722, EC 2.7.4.6). Catalysed by nucleoside-diphosphate kinase: DRB89_03100.
* ITP => IMP. ITP + H2O <=> IMP + Diphosphate (R00720, EC 3.6.1.66). Catalysed by XTP/dITP diphosphohydrolase: rdgB.
* XTP => Xanthosine 5'-phosphate. XTP + H2O <=> Xanthosine 5'-phosphate + Diphosphate (R02720, EC 3.6.1.66). Catalysed by XTP/dITP diphosphohydrolase: rdgB.
* dIDP <=> dITP. ATP + dIDP <=> ADP + dITP (R03530, EC 2.7.4.6). Catalysed by nucleoside-diphosphate kinase: DRB89_03100.
* dITP => 2'-Deoxyinosine 5'-phosphate. dITP + H2O <=> 2'-Deoxyinosine 5'-phosphate + Diphosphate (R03531, EC 3.6.1.66). Catalysed by XTP/dITP diphosphohydrolase: rdgB.
* 2',3'-Cyclic AMP => 3'-AMP. 2',3'-Cyclic AMP + H2O <=> 3'-AMP (R03537, EC 3.1.4.16). Catalysed by 2',3'-cyclic-nucleotide 2'-phosphodiesterase / 3'-nucleotidase: DRB89_27890.
* 3'-AMP => Adenosine. 3'-AMP + H2O <=> Adenosine + Orthophosphate (R01562, EC 3.1.3.6). Catalysed by 2',3'-cyclic-nucleotide 2'-phosphodiesterase / 3'-nucleotidase: DRB89_27890; 5'/3'-nucleotidase: DRB89_40965.
* 2',3'-Cyclic GMP => Guanosine 3'-phosphate. 2',3'-Cyclic GMP + H2O <=> Guanosine 3'-phosphate (R05135, EC 3.1.4.16). Catalysed by 2',3'-cyclic-nucleotide 2'-phosphodiesterase / 3'-nucleotidase: DRB89_27890.
* Guanosine 3'-phosphate => Guanosine. Guanosine 3'-phosphate + H2O <=> Guanosine + Orthophosphate (R02148, EC 3.1.3.6). Catalysed by 2',3'-cyclic-nucleotide 2'-phosphodiesterase / 3'-nucleotidase: DRB89_27890; 5'/3'-nucleotidase: DRB89_40965.
* Sulfate => Adenylyl sulfate. ATP + Sulfate <=> Diphosphate + Adenylyl sulfate (R00529, EC 2.7.7.4). Catalysed by sulfate adenylyltransferase subunit 1: DRB89_07690; sulfate adenylyltransferase subunit 2: DRB89_07685.
* Adenylyl sulfate => 3'-Phosphoadenylyl sulfate. ATP + Adenylyl sulfate <=> ADP + 3'-Phosphoadenylyl sulfate (R00509, EC 2.7.1.25). Catalysed by adenylylsulfate kinase: cysC (DRB89_07680).
* Adenylyl sulfate => P1,P4-Bis(5'-adenosyl)tetraphosphate. Adenylyl sulfate + ATP <=> Sulfate + P1,P4-Bis(5'-adenosyl)tetraphosphate (R01618, EC 2.7.7.53). Catalysed by ATP adenylyltransferase: DRB89_18380.

Modules complete in this genome
* De novo purine biosynthesis, PRPP + glutamine => IMP (M00048)
* Adenine ribonucleotide biosynthesis, IMP => ADP,ATP (M00049)
* Guanine ribonucleotide biosynthesis, IMP => GDP,GTP (M00050)
* Deoxyribonucleotide biosynthesis, ADP/GDP/CDP/UDP => dATP/dGTP/dCTP/dUTP (M00053)
* PRPP biosynthesis, ribose-5P => PRPP (M00005)
* Purine degradation, xanthine => urea (M00546)
* Adenine ribonucleotide degradation, AMP => Urate (M00958)
